One subsystem of 1284663.3 (emmamglass/Bacterial_Pathogens_GENRE_Database), a genome-scale metabolic model of Lactiplantibacillus plantarum ZJ316: 20 reactions and 28 genes.
The model file names no subsystems; reactions are grouped by the subsystem or pathway that their identifiers have in BiGG, VMH, KEGG or MetaCyc, so a group may be only a fragment of its pathway.
Identifiers like lpt:zj316_0598 are KEGG genes, often of other species, which seem to stand in for this genome's matching genes.

1. 2-Oxoglutaramate amidohydrolase, EC 3.5.1.-, 3.5.1.111, 3.5.1.3
   2-Oxoglutaramate + H2O <=> NH3 + 2-Oxoglutarate  (cytosol)
   Genes: lpt:zj316_0598

2. Glutamate Dehydrogenase 2, EC 1.4.1.3, 1.4.1.4
   H2O + NADP + L-Glutamate <=> NH3 + NADPH + 2-Oxoglutarate + H+  (cytosol)
   Genes: lpt:zj316_1198

3. Gaba Transaminase, EC 2.6.1.19
   GABA + 2-Oxoglutarate <=> 4-Oxobutanoate + L-Glutamate  (cytosol)
   Genes: lre:Lreu_0199

4. Glutamate-Ammonia Ligase, EC 6.3.1.2
   ATP + NH3 + L-Glutamate => ADP + Phosphate + L-Glutamine + H+  (cytosol)
   Genes: lpt:zj316_1578

5. GLUN, EC 3.5.1.2, 3.5.1.38, 6.3.5.4
   H2O + L-Glutamine => NH3 + L-Glutamate  (cytosol)
   Genes: lpl:lp_2701 or lpt:zj316_0673 or lpj:JDM1_1500 or haxi:HAALTHF_04080n or lpt:zj316_2596 or lpt:zj316_0674 or lpl:lp_1783

6. Glucosamine--Fructose-6-Phosphate Aminotransferase (Isomerizing), EC 2.6.1.16
   L-Glutamine + D-fructose-6-phosphate <=> L-Glutamate + D-Glucosamine phosphate  (cytosol)
   Genes: cwo:Cwoe_2523 or lpl:lp_0822

7. ALT, EC 2.6.1.2
   2-Oxoglutarate + L-Alanine <=> Pyruvate + L-Glutamate  (cytosol)
   Genes: pcat:Pcatena_13930

8. 2-oxoglutarate-glutamate aminotransferase, EC 2.6.1.1
   2-Oxoglutarate + L-Aspartate <=> L-Glutamate + Oxaloacetate  (cytosol)
   Genes: nev:NTE_01950

9. GLUDC, EC 4.1.1.15
   L-Glutamate + H+ => CO2 + GABA  (cytosol)
   Genes: lpt:zj316_0058

10. 2-Oxosuccinamate amidohydrolase, EC 3.5.1.-, 3.5.1.3
   H2O + 2-Oxosuccinamate <=> NH3 + Oxaloacetate  (cytosol)
   Genes: lpt:zj316_0598

11. AS, EC 6.3.5.4
   H2O + ATP + L-Aspartate + L-Glutamine => PPi + AMP + L-Glutamate + 2 H+ + L-Asparagine  (cytosol)
   Genes: lpt:zj316_1034 or lpt:zj316_2939 or lpl:lp_3085

12. L-Asparagine:2-oxo-acid aminotransferase, EC 2.6.1.14
   L-Asparagine + 2-Oxo acid <=> 2-Oxosuccinamate + L-Amino acid  (cytosol)
   Genes: lhw:BSQ49_04805

13. ASNN, EC 3.5.1.1, 3.5.1.38
   H2O + L-Asparagine => NH3 + L-Aspartate  (cytosol)
   Genes: lec:LGMK_02530 or lpl:lp_2738

14. L-Aspartate ammonia-lyase, EC 3.5.1.38, 4.3.1.1
   L-Aspartate <=> NH3 + Fumarate  (cytosol)
   Genes: lpt:zj316_2705

15. 2-(Nomega-L-arginino)succinate arginine-lyase (fumarate-forming), EC 4.3.2.1
   L-Argininosuccinate <=> L-Arginine + Fumarate  (cytosol)
   Genes: lpt:zj316_0836

16. Aspartate Racemase, EC 5.1.1.13
   L-Aspartate <=> D-Aspartate  (cytosol)
   Genes: lpt:zj316_1530

17. ARGSS, EC 6.3.4.5
   ATP + L-Aspartate + Citrulline => L-Argininosuccinate + PPi + AMP + 2 H+  (cytosol)
   Genes: lpl:lp_0775

18. L-Aspartate:ammonia ligase (AMP-forming), EC 6.3.1.1, 6.3.5.4
   ATP + NH3 + L-Aspartate => PPi + AMP + 2 H+ + L-Asparagine  (cytosol)
   Genes: lpt:zj316_1005

19. Succinate-Semialdehyde Dehydrogenase (Nad(P)+), EC 1.2.1.16, 1.2.1.79
   H2O + NADP + 4-Oxobutanoate <=> NADPH + Succinate + 2 H+  (cytosol)
   Genes: lpt:zj316_2947

20. Succinate-semialdehyde dehydrogenase, EC 1.2.1.16, 1.2.1.24
   H2O + NAD + 4-Oxobutanoate <=> NADH + Succinate + 2 H+  (cytosol)
   Genes: lpt:zj316_2947

Subsystem: Alanine, aspartate and glutamate metabolism